KBase model GCF_001941945.1: Alanine, aspartate and glutamate metabolism
Organism: Roseomonas gilardii
14 reactions and 29 genes.
The model file names no subsystems; reactions are grouped by the subsystem or pathway that their identifiers have in BiGG, VMH, KEGG or MetaCyc, so a group may be only a fragment of its pathway.

reaction | equation | compartment | EC | gene rule | PMID
rxn00503_c0: (S)-1-pyrroline-5-carboxylate:NAD+ oxidoreductase | 2 H2O + NAD + 1-Pyrroline-5-carboxylate ⇌ NADH + L-Glutamate + H+ | cytosol | 1.5.1.12 | RGI145_RS15815 | -
rxn00555_c0: L-glutamine:D-fructose-6-phosphate isomerase (deaminating) | L-Glutamine + D-fructose-6-phosphate ⇌ L-Glutamate + D-Glucosamine phosphate | cytosol | 2.6.1.16 | RGI145_RS12845 | -
rxn00182_c0: L-Glutamate:NAD+ oxidoreductase (deaminating) | H2O + NAD + L-Glutamate ⇌ NADH + NH3 + 2-Oxoglutarate + H+ | cytosol | 1.4.1.2, 1.4.1.3, 1.4.1.4 | RGI145_RS02940 or RGI145_RS22230 | -
rxn00184_c0: L-Glutamate:NADP+ oxidoreductase (deaminating) | H2O + NADP + L-Glutamate ⇌ NADPH + NH3 + 2-Oxoglutarate + H+ | cytosol | 1.4.1.3, 1.4.1.4 | RGI145_RS22230 | -
rxn00260_c0: L-Aspartate:2-oxoglutarate aminotransferase | 2-Oxoglutarate + L-Aspartate ⇌ L-Glutamate + Oxaloacetate | cytosol | 2.6.1.1 | RGI145_RS11265 and RGI145_RS07030 and RGI145_RS13285 and RGI145_RS22335 and RGI145_RS03410 and RGI145_RS22255 and RGI145_RS23195 and RGI145_RS06835 and RGI145_RS11260 and RGI145_RS06680 and RGI145_RS15875 and RGI145_RS16660 | -
rxn00187_c0: L-Glutamate:ammonia ligase (ADP-forming) | ATP + NH3 + L-Glutamate → ADP + Phosphate + L-Glutamine + H+ | cytosol | 6.3.1.2 | RGI145_RS06825 | -
rxn00416_c0: L-aspartate:L-glutamine amido-ligase (AMP-forming) | H2O + ATP + L-Aspartate + L-Glutamine → PPi + AMP + L-Glutamate + 2 H+ + L-Asparagine | cytosol | 6.3.5.4 | RGI145_RS11805 | -
rxn00085_c0: L-Glutamate:NADP+ oxidoreductase (transaminating) | NADP + 2 L-Glutamate ⇌ NADPH + 2-Oxoglutarate + L-Glutamine + H+ | cytosol | 1.4.1.13 | RGI145_RS07270 and RGI145_RS07265 | -
rxn00189_c0: L-Glutamine amidohydrolase | H2O + L-Glutamine → NH3 + L-Glutamate | cytosol | 3.5.1.2, 3.5.1.38, 6.3.5.4 | RGI145_RS21190 or (RGI145_RS12100 and RGI145_RS12880) | -
rxn00342_c0: L-Asparagine amidohydrolase | H2O + L-Asparagine → NH3 + L-Aspartate | cytosol | 3.5.1.1, 3.5.1.38 | RGI145_RS21180 and RGI145_RS17200 | -
rxn00262_c0: L-Aspartic acid:oxygen oxidoreductase (deaminating) | H2O + O2 + L-Aspartate → NH3 + H2O2 + Oxaloacetate | cytosol | 1.4.3.16, 1.4.3.2 | RGI145_RS01340 | -
rxn01434_c0: L-Citrulline:L-aspartate ligase (AMP-forming) | ATP + L-Aspartate + Citrulline ⇌ PPi + AMP + 2 H+ + L-Argininosuccinate | cytosol | 6.3.4.5 | RGI145_RS01660 | -
rxn00802_c0: 2-(Nomega-L-arginino)succinate arginine-lyase (fumarate-forming) | L-Argininosuccinate ⇌ L-Arginine + Fumarate | cytosol | 4.3.2.1 | RGI145_RS16545 | -
rxn00508_c0: Succinate-semialdehyde:NAD+ oxidoreductase | H2O + NAD + 4-Oxobutanoate → NADH + Succinate + 2 H+ | cytosol | 1.2.1.16, 1.2.1.24 | RGI145_RS10275 | -

Genes: RGI145_RS01340, RGI145_RS11805, RGI145_RS16545, RGI145_RS12845, RGI145_RS15815, RGI145_RS02940, RGI145_RS22230, RGI145_RS10275, RGI145_RS06825, RGI145_RS21190, RGI145_RS12100, RGI145_RS12880, RGI145_RS11265, RGI145_RS07030, RGI145_RS13285, RGI145_RS22335, RGI145_RS03410, RGI145_RS22255, RGI145_RS23195, RGI145_RS06835, RGI145_RS11260, RGI145_RS06680, RGI145_RS15875, RGI145_RS16660, RGI145_RS01660, RGI145_RS07270, RGI145_RS07265, RGI145_RS21180, RGI145_RS17200